767031.3 (emmamglass/PATHGENN): Arginine and proline metabolism
Organism: Prevotella denticola F0289
11 reactions and 12 genes.
The model file names no subsystems; reactions are grouped by the subsystem or pathway that their identifiers have in BiGG, VMH, KEGG or MetaCyc, so a group may be only a fragment of its pathway.
Identifiers like pdn:HMPREF9137_1228 are KEGG genes, often of other species, which seem to stand in for this genome's matching genes.

1. carboxyspermidine carboxy-lyase (spermidine-forming), EC 4.1.1.-, 4.1.1.96
   (2S)-2-amino-5-[(3-aminopropyl)amino]pentanoate + H+ => CO2 + Spermidine  (cytosol)
   Genes: pdn:HMPREF9137_1228

2. carboxynorspermidine carboxy-lyase (norspermidine-forming), EC 4.1.1.-, 4.1.1.96
   (2S)-2-amino-4-[(3-aminopropyl)amino]butanoate + H+ => Bis(3-aminopropyl)amine + CO2  (cytosol)
   Genes: pdn:HMPREF9137_1228

3. Carbamoyl-phosphate:L-ornithine carbamoyltransferase, EC 2.1.3.3
   Ornithine + Carbamoylphosphate => Citrulline + Phosphate + H+  (cytosol)
   Genes: csci:HDCHBGLK_00892

4. 4-Guanidinobutanamide amidohydrolase, EC 3.5.1.4
   4-Guanidinobutanamide + H2O => 4-Guanidinobutanoate + NH3  (cytosol)
   Genes: lagg:B0E33_10030

5. Creatinine iminohydrolase, EC 3.5.4.1, 3.5.4.21
   Creatinine + H2O + H+ <=> N-Methylhydantoin + NH3  (cytosol)
   Genes: loki:Lokiarch_40350

6. L-erythro-4-Hydroxyglutamate:2-oxoglutarate aminotransferase, EC 2.6.1.1, 2.6.1.23
   (2S,4R)-2-amino-4-hydroxypentanedioate + 2-Oxoglutarate <=> (2R)-2-hydroxy-4-oxopentanedioate + L-Glutamate  (cytosol)
   Genes: pdn:HMPREF9137_1979 or pdn:HMPREF9137_2312

7. 4-(Glutamylamino)butanoate amidohydrolase, EC 3.5.1.94
   gamma-Glutamyl-GABA + H2O <=> GABA + L-Glutamate  (cytosol)
   Genes: sfo:Z042_23795

8. ARGDC, EC 4.1.1.19
   L-Arginine + H+ <=> CO2 + Agmatine  (cytosol)
   Genes: pdn:HMPREF9137_0612

9. AGMATINE-DEIMINASE-RXN, EC 3.5.3.12
   Agmatine + H2O => N-Carbamoylputrescine + NH3  (cytosol)
   Genes: bsa:Bacsa_0790

10. N-Carbamoylputrescine amidohydrolase, EC 3.5.1.53
   N-Carbamoylputrescine + H2O + 2 H+ => CO2 + NH3 + Putrescine  (cytosol)
   Genes: pdn:HMPREF9137_1567

11. Acetyl-Coa:Putrescine N-Acetyltransferase, EC 2.3.1.57
   Putrescine + Acetyl-CoA => N-Acetylputrescine + CoA + H+  (cytosol)
   Genes: aoe:Clos_2796 or pdn:HMPREF9137_0965

Genes: pdn:HMPREF9137_1228, csci:HDCHBGLK_00892, aoe:Clos_2796, pdn:HMPREF9137_0965, lagg:B0E33_10030, loki:Lokiarch_40350, pdn:HMPREF9137_1979, pdn:HMPREF9137_2312, sfo:Z042_23795, bsa:Bacsa_0790, pdn:HMPREF9137_1567, pdn:HMPREF9137_0612